Paracoccus_denitrificans (SergioBordel/ModelParacoccus), a genome-scale metabolic model of Paracoccus denitrificans: subsystems with one or two reactions
The model file names no subsystems; reactions are grouped by the subsystem or pathway that their identifiers have in BiGG, VMH, KEGG or MetaCyc, so a group may be only a fragment of its pathway.

1. Isochorismate pyruvate-hydrolase, EC 3.3.2.1
   H2O + Isochorismate -> Pyruvate + 2,3-Dihydroxy-2,3-dihydrobenzoate  (cytosol_0)
   Genes: 6666666.653812.peg.3104
Subsystem: Biosynthesis of siderophore group nonribosomal peptides

1. thiocyanate aminohydrolase, EC 3.5.5.8
   H2O + 2 H+ + Thiocyanate <-> NH3 + Carbonyl sulfide  (cytosol_0)
Subsystem: thiocyanate degradation II

1. trans-2-Methyl-5-isopropylhexa-2,5-dienal dehydrogenase, EC 1.2.1.-
   H2O + NAD + trans-2-Methyl-5-isopropylhexa-2,5-dienal <-> NADH + 2 H+ + trans-2-Methyl-5-isopropylhexa-2,5-dienoic acid  (cytosol_0)
   Genes: 6666666.653812.peg.2858 or 6666666.653812.peg.2858
2. 3-Isopropylbut-3-enoyl-CoA thioesterase, EC 3.1.2.-
   H2O + 3-Isopropylbut-3-enoyl-CoA <-> CoA + 2 H+ + 3-Isopropylbut-3-enoic acid  (cytosol_0)
   Genes: 6666666.653812.peg.19
Subsystem: Limonene and pinene degradation

1. Guanosine aminohydrolase, EC 3.5.4.15
   H2O + H+ + Guanosine <-> NH3 + Xanthosine  (cytosol_0)
Subsystem: superpathway of purines degradation in plants

1. Spermidine putrescine 4 aminobutyltransferase propane 1 3 diamine forming, EC 2.5.1.44, 2.5.1.45
   Putrescine + Spermidine <-> 1,3-Propanediamine + Homospermidine  (cytosol_0)
   Genes: 6666666.653812.peg.5251
Subsystem: homospermidine biosynthesis

1. diphosphate phosphohydrolase, EC 3.6.1.1
   H2O + PPi -> 2 Phosphate + H+  (cytosol_0)
   Genes: 6666666.653812.peg.3775
Subsystem: (aminomethyl)phosphonate degradation

1. Putrescine:putrescine 4-aminobutyltransferase (ammonia-forming), EC 2.5.1.44
   2 Putrescine <-> NH3 + Homospermidine  (cytosol_0)
   Genes: 6666666.653812.peg.5251
Subsystem: Tropane, piperidine and pyridine alkaloid biosynthesis

1. 3S citryl CoA oxaloacetate lyase acetyl CoA forming, EC 4.1.3.34
   (3S)-Citryl-CoA <-> Acetyl-CoA + Oxaloacetate + H+  (cytosol_0)
   Genes: 6666666.653812.peg.4607
Subsystem: Carbon fixation pathways in prokaryotes

1. ATP 3 dephospho CoA 5 triphosphoribosyltransferase, EC 2.4.2.52, 2.7.8.25
   ATP + Dephospho-CoA <-> Adenine + 2'-(5''-triphosphoribosyl)-3'-dephospho-CoA  (cytosol_0)
   Genes: 6666666.653812.peg.2275
Subsystem: citrate lyase activation

1. Farnesyl diphosphate Isopentenyl diphosphate farnesyl cistransferase, EC 2.5.1.-
   Isopentenyldiphosphate + Farnesyldiphosphate -> PPi + H+ + trans,trans,cis-Geranylgeranyl diphosphate  (cytosol_0)
   Genes: 6666666.653812.peg.4134
Subsystem: rubber biosynthesis

1. dimethylallyl-diphosphate:leachianone-G 2''-dimethylallyltransferase, EC 2.5.1.71
   DMAPP + Leachianone G <-> PPi + H+ + Sophoraflavanone G  (cytosol_0)
   Genes: 6666666.653812.peg.4131
Subsystem: sophoraflavanone G biosynthesis

1. rxn11040, EC 1.1.1.343, 1.1.1.44
   NAD + 6-Phospho-D-gluconate -> NADH + CO2 + D-Ribulose5-phosphate  (cytosol_0)
   Genes: 6666666.653812.peg.2450
Subsystem: heterolactic fermentation

1. S-adenosyl-L-methionine:uroporphyrinogen-III C-methyltransferase, EC 2.1.1.107
   S-Adenosyl-L-methionine + UroporphyrinogenIII <-> S-Adenosyl-homocysteine + H+ + Precorrin 1  (cytosol_0)
   Genes: 6666666.653812.peg.2624 or 6666666.653812.peg.2553
2. S-adenosyl-L-methionine:precorrin-1 C-methyltransferase, EC 2.1.1.107
   S-Adenosyl-L-methionine + Precorrin 1 <-> S-Adenosyl-homocysteine + Precorrin 2  (cytosol_0)
   Genes: 6666666.653812.peg.2624 or 6666666.653812.peg.2553
Subsystem: adenosylcobalamin biosynthesis II (aerobic)

1. fumarate reductase complex ie FRD involved in anaerobic respiration repressed in aerobic respiration, EC 1.3.5.1, 1.3.99.1
   Succinate + Ubiquinone-8 -> Fumarate + Ubiquinol-8  (cytosol_0)
   Genes: 6666666.653812.peg.585 or 6666666.653812.peg.3111 or 6666666.653812.peg.582
Subsystem: aerobic respiration I (cytochrome c)

1. rxn04658, EC 1.2.1.-
   NADPH + H+ + N2-Acetyl-L-aminoadipyl-delta-phosphate -> NADP + Phosphate + N2-Acetyl-L-aminoadipate semialdehyde  (cytosol_0)
   Genes: 6666666.653812.peg.2858 or 6666666.653812.peg.2858
Subsystem: L-lysine biosynthesis V

1. anaerobic glycerol 3 phosphate dehydrogenase, EC 1.1.5.3, 1.1.99.5
   Glycerol-3-phosphate + 2-Demethylmenaquinone 8 -> Glycerone-phosphate + 2-Demethylmenaquinol 8  (cytosol_0)
   Genes: 6666666.653812.peg.4565
2. sn glycerol 3 phosphate ubiquinone 8 oxidoreductase, EC 1.1.5.3, 1.1.99.5
   Glycerol-3-phosphate + Ubiquinone-8 -> Glycerone-phosphate + Ubiquinol-8  (cytosol_0)
   Genes: 6666666.653812.peg.4565
Subsystem: glycerol-3-phosphate to cytochrome bo oxidase electron transfer

1. 2 Oxoglutarate dehydrogenase complex, EC 1.2.1.M9, 1.2.4.2, 1.8.1.4
   NAD + CoA + 2-Oxoglutarate <-> NADH + CO2 + Succinyl-CoA  (cytosol_0)
   Genes: 6666666.653812.peg.568 or 6666666.653812.peg.569
Subsystem: superpathway of cytosolic glycolysis (plants), pyruvate dehydrogenase and TCA cycle

1. 2-Isopentenyl-diphosphate:ADP delta2-isopentenyltransferase, EC 2.5.1.-, 2.5.1.112
   ADP + DMAPP <-> PPi + H+ + Isopentenyl-ADP  (cytosol_0)
   Genes: 6666666.653812.peg.558
2. 2-Isopentenyl-diphosphate:ATP delta2-isopentenyltransferase, EC 2.5.1.-, 2.5.1.112
   ATP + DMAPP <-> PPi + H+ + Isopentenyl-ATP  (cytosol_0)
   Genes: 6666666.653812.peg.558
Subsystem: Zeatin biosynthesis

1. D glucose 6 phosphate NADP plus 1 oxidoreductase, EC 1.1.1.363, 1.1.1.49
   NADP + D-glucose-6-phosphate <-> NADPH + H+ + 6-phospho-D-glucono-1-5-lactone  (cytosol_0)
   Genes: 6666666.653812.peg.2000
Subsystem: pentose phosphate pathway (oxidative branch) I

1. D arabinose 5 phosphate aldose ketose isomerase, EC 5.3.1.13
   D-Ribulose5-phosphate -> D-Arabinose5-phosphate  (cytosol_0)
Subsystem: superpathway of (Kdo)2-lipid A biosynthesis

1. 1,4-dihydroxy-2-naphthoate octaprenyltransferase, EC 2.5.1.74
   1-4-Dihydroxy-2-naphthoate + Farnesylfarnesylgeraniol -> CO2 + PPi + 2-Demethylmenaquinol 8  (cytosol_0)
2. GTP 7,8-8,9-dihydrolase, EC 3.5.4.16
   H2O + GTP -> Formate + H+ + 7,8-Dihydroneopterin 3'-triphosphate  (cytosol_0)
   Genes: 6666666.653812.peg.4460 or 6666666.653812.peg.2919
Subsystem: superpathway of chorismate metabolism

1. cyclohexane 1 2 dione acylhydrolase decyclizing, EC 3.7.1.11
   H+ + 6-Oxohexanoate <-> H2O + Cyclohexan-1,2-dione  (cytosol_0)
   Genes: 6666666.653812.peg.3657
2. Cyclohexylamine:oxygen oxidoreductase (deaminating), EC 1.4.3.12
   H2O + O2 + Cyclohexanamine <-> NH3 + H2O2 + Cyclohexanone  (cytosol_0)
   Genes: 6666666.653812.peg.4604
Subsystem: Caprolactam degradation

1. (S)-Tetrahydrocolumbamine:oxigen oxidoreductase, EC 1.3.3.8
   2 O2 + H+ + Isocorypalmine <-> 2 H2O2 + Columbamine  (cytosol_0)
   Genes: 6666666.653812.peg.2967
2. reticuline NADP plus oxidoreductase, EC 1.5.1.27
   NADPH + 1,2-Dehydroreticuline <-> NADP + (R)-Reticuline  (cytosol_0)
   Genes: 6666666.653812.peg.4746
Subsystem: Isoquinoline alkaloid biosynthesis

1. biuret amidohydrolase, EC 3.5.1.84
   H2O + Biuret <-> NH3 + Allophanate  (cytosol_0)
   Genes: 6666666.653812.peg.661 or 6666666.653812.peg.663 or 6666666.653812.peg.662
Subsystem: Atrazine degradation

1. S adenosyl L methionine S adenosyl L methionine 3 amino 3 carboxypropyltransferase, EC 2.5.1.43
   3 S-Adenosyl-L-methionine <-> 4 H+ + 3 5-Methylthioadenosine + Nicotianamine  (cytosol_0)
Subsystem: 2'-deoxymugineic acid phytosiderophore biosynthesis

1. D-AlanineD-Alanine ligase (ADP-forming), EC 6.3.2.4
   ATP + 2 D-Alanine -> ADP + Phosphate + H+ + Ala-Ala  (cytosol_0)
2. D-Alanine:2-oxoglutarate aminotransferase, EC 2.6.1.21
   2-Oxoglutarate + D-Alanine <-> Pyruvate + D-Glutamate  (cytosol_0)
   Genes: 6666666.653812.peg.3529 or 6666666.653812.peg.820
Subsystem: D-Alanine metabolism

1. heptosyltransferase I (LPS core synthesis), EC 2.4.-.-
   3 H+ + kdo2-lipid a + ADP-L-glycero-D-manno-heptose -> ADP + heptosyl-kdo2-lipidA  (cytosol_0)
2. heptosyltransferase II (LPS core synthesis), EC 2.-.-.-
   ADP-L-glycero-D-manno-heptose + heptosyl-kdo2-lipidA -> ADP + heptosyl-heptosyl-kdo2-lipidA  (cytosol_0)
Subsystem: Lipid A-core biosynthesis (E. coli K-12)

1. N D 1 carboxyethyl beta alanine NAD plus oxidoreductase beta alanine forming, EC 1.5.1.26
   H2O + NAD + beta-Alanopine <-> NADH + Pyruvate + H+ + beta-Alanine  (cytosol_0)
   Genes: 6666666.653812.peg.4532
Subsystem: pyruvate fermentation to opines

1. rxn03762, EC 2.5.1.66
   L-Arginine + Glyceraldehyde3-phosphate <-> Phosphate + H+ + L-N2-(2-Carboxyethyl)arginine  (cytosol_0)
   Genes: 6666666.653812.peg.2009
Subsystem: Clavulanic acid biosynthesis

1. acyl coenzyme A ligase, EC 6.2.1.3
   ATP + CoA + ocdca -> PPi + AMP + H+ + strcoa  (cytosol_0)
   Genes: 6666666.653812.peg.1046 or 6666666.653812.peg.5073 or 6666666.653812.peg.1330 or 6666666.653812.peg.1090 or 6666666.653812.peg.1757 or 6666666.653812.peg.2056 or 6666666.653812.peg.3326 or 6666666.653812.peg.48 or 6666666.653812.peg.5005 or 6666666.653812.peg.1046 or 6666666.653812.peg.5073 or 6666666.653812.peg.1330 or 6666666.653812.peg.1090 or 6666666.653812.peg.1757 or 6666666.653812.peg.2056 or 6666666.653812.peg.3326 or 6666666.653812.peg.48 or 6666666.653812.peg.5005 or 6666666.653812.peg.1046 or 6666666.653812.peg.5073 or 6666666.653812.peg.1330 or 6666666.653812.peg.1090 or 6666666.653812.peg.1757 or 6666666.653812.peg.2056 or 6666666.653812.peg.3326 or 6666666.653812.peg.48 or 6666666.653812.peg.5005 or 6666666.653812.peg.1046 or 6666666.653812.peg.5073 or 6666666.653812.peg.1330 or 6666666.653812.peg.1090 or 6666666.653812.peg.1757 or 6666666.653812.peg.2056 or 6666666.653812.peg.3326 or 6666666.653812.peg.48 or 6666666.653812.peg.5005 or 6666666.653812.peg.1046 or 6666666.653812.peg.5073 or 6666666.653812.peg.1330 or 6666666.653812.peg.1090 or 6666666.653812.peg.1757 or 6666666.653812.peg.2056 or 6666666.653812.peg.3326 or 6666666.653812.peg.48 or 6666666.653812.peg.5005 or 6666666.653812.peg.1046 or 6666666.653812.peg.5073 or 6666666.653812.peg.1330 or 6666666.653812.peg.1090 or 6666666.653812.peg.1757 or 6666666.653812.peg.2056 or 6666666.653812.peg.3326 or 6666666.653812.peg.48 or 6666666.653812.peg.5005
2. acyl coenzyme A ligase, EC 6.2.1.3
   ATP + CoA + Myristic acid -> PPi + AMP + H+ + Myristoyl-CoA  (cytosol_0)
   Genes: 6666666.653812.peg.1046 or 6666666.653812.peg.5073 or 6666666.653812.peg.1330 or 6666666.653812.peg.1090 or 6666666.653812.peg.1757 or 6666666.653812.peg.2056 or 6666666.653812.peg.3326 or 6666666.653812.peg.48 or 6666666.653812.peg.5005 or 6666666.653812.peg.1046 or 6666666.653812.peg.5073 or 6666666.653812.peg.1330 or 6666666.653812.peg.1090 or 6666666.653812.peg.1757 or 6666666.653812.peg.2056 or 6666666.653812.peg.3326 or 6666666.653812.peg.48 or 6666666.653812.peg.5005 or 6666666.653812.peg.1046 or 6666666.653812.peg.5073 or 6666666.653812.peg.1330 or 6666666.653812.peg.1090 or 6666666.653812.peg.1757 or 6666666.653812.peg.2056 or 6666666.653812.peg.3326 or 6666666.653812.peg.48 or 6666666.653812.peg.5005 or 6666666.653812.peg.1046 or 6666666.653812.peg.5073 or 6666666.653812.peg.1330 or 6666666.653812.peg.1090 or 6666666.653812.peg.1757 or 6666666.653812.peg.2056 or 6666666.653812.peg.3326 or 6666666.653812.peg.48 or 6666666.653812.peg.5005 or 6666666.653812.peg.1046 or 6666666.653812.peg.5073 or 6666666.653812.peg.1330 or 6666666.653812.peg.1090 or 6666666.653812.peg.1757 or 6666666.653812.peg.2056 or 6666666.653812.peg.3326 or 6666666.653812.peg.48 or 6666666.653812.peg.5005 or 6666666.653812.peg.1046 or 6666666.653812.peg.5073 or 6666666.653812.peg.1330 or 6666666.653812.peg.1090 or 6666666.653812.peg.1757 or 6666666.653812.peg.2056 or 6666666.653812.peg.3326 or 6666666.653812.peg.48 or 6666666.653812.peg.5005
Subsystem: long-chain fatty acid activation

1. 5'-deoxy-5-fluorocytidine aminohydrolase, EC 3.5.4.5
   H2O + H+ + 5'-Deoxy-5-fluorocytidine <-> NH3 + Doxifluridine  (cytosol_0)
   Genes: 6666666.653812.peg.5086 or 6666666.653812.peg.2685
Subsystem: Drug metabolism - other enzymes

1. 3-mercaptopyruvate:cyanide sulfurtransferase, EC 2.8.1.2
   HCN + Mercaptopyruvate <-> Pyruvate + H+ + Thiocyanate  (cytosol_0)
   Genes: 6666666.653812.peg.3001 or 6666666.653812.peg.1473
Subsystem: L-cysteine degradation III

1. arginine racemase, EC 5.1.1.9
   L-Arginine <-> D-Arginine  (cytosol_0)
   Genes: 6666666.653812.peg.203 or 6666666.653812.peg.203
Subsystem: D-Arginine and D-ornithine metabolism

1. hydrogen-sulfide:NADP+ oxidoreductase, EC 1.8.1.2, 1.8.2.2
   3 H2O + 3 NADP + H2S <-> 3 NADPH + 3 H+ + Sulfite  (cytosol_0)
   Genes: 6666666.653812.peg.671
Subsystem: Sulfur metabolism

1. Fe2 plus NAD plus oxidoreductase, EC 1.16.1.7
   NAD + H+ + 2 Fe2+ <-> NADH + 2 fe3  (cytosol_0)
Subsystem: iron reduction and absorption

1. 3-Ketolactose galactohydrolase, EC 3.2.1.23
   H2O + 3-Ketolactose <-> beta-D-Glucose + 3-Keto-beta-D-galactose  (cytosol_0)
Subsystem: lactose degradation II

1. S dihydroorotate quinone oxidoreductase, EC 1.3.3.1, 1.3.5.2
   S-Dihydroorotate + Ubiquinone-8 -> Orotate + Ubiquinol-8  (cytosol_0)
Subsystem: superpathway of histidine, purine, and pyrimidine biosynthesis

1. limonene NADPH oxygen oxidoreductase 6 hydroxylating, EC 1.14.13.80, 1.14.14.53
   NADPH + O2 + H+ + (+)-Limonene <-> H2O + NADP + (+)-trans-Carveol  (cytosol_0)
Subsystem: Monoterpenoid biosynthesis

1. CTP:ethanolamine-phosphate cytidylyltransferase, EC 2.7.7.14
   CTP + Ciliatine <-> PPi + H+ + CMPciliatine  (cytosol_0)
   Genes: 6666666.653812.peg.1611 or 6666666.653812.peg.1356
2. 2-Phosphonoacetaldehyde phosphonohydrolase, EC 3.11.1.1
   H2O + Phosphonoacetaldehyde -> Phosphate + H+ + Acetaldehyde  (cytosol_0)
   Genes: 6666666.653812.peg.2894
Subsystem: Phosphonate and phosphinate metabolism

1. rxn03872, EC 3.1.2.-, 3.7.1.21
   H2O + 6-Oxo-2-hydroxycyclohexane-1-carboxyl-CoA <-> H+ + 3-Hydroxypimelyl-CoA  (cytosol_0)
   Genes: 6666666.653812.peg.19
Subsystem: anaerobic aromatic compound degradation (Thauera aromatica)

1. malonyl-CoA:4-coumaroyl-CoA malonyltransferase (cyclizing, reducing), EC 1.3.1.-, 2.3.1.170, 2.3.1.74
   NADPH + 4 H+ + 3 Malonyl-CoA + 4-Coumaroyl-CoA <-> H2O + NADP + 4 CoA + 3 CO2 + Isoliquiritigenin  (cytosol_0)
   Genes: 6666666.653812.peg.5206 or 6666666.653812.peg.4995
Subsystem: Flavonoid biosynthesis

1. L-Citrulline N5-carbamoyldihydrolase, EC 3.5.1.20
   H2O + 2 H+ + Citrulline <-> CO2 + NH3 + Ornithine  (cytosol_0)
   Genes: 6666666.653812.peg.935
Subsystem: L-proline biosynthesis II (from arginine)

1. anhydrotetracycline,NADPH:oxygen oxidoreductase (6-hydroxylating), EC 1.14.13.38
   NADPH + O2 + H+ + Anhydrotetracycline <-> H2O + NADP + 12-Dehydrotetracycline  (cytosol_0)
   Genes: 6666666.653812.peg.5269
Subsystem: Tetracycline biosynthesis

1. sucrose sucrose 1 beta D fructosyltransferase, EC 2.4.1.99
   2 Sucrose <-> D-Glucose + 1F-beta-D-Fructosylsucrose  (cytosol_0)
   Genes: 6666666.653812.peg.876
Subsystem: fructan biosynthesis

1. 3beta-Hydroxyandrost-5-en-17-one 3-sulfate sulfohydrolase, EC 3.1.6.2
   H2O + Dehydroepiandrosterone sulfate <-> Sulfate + H+ + DHA  (cytosol_0)
   Genes: 6666666.653812.peg.2345
Subsystem: Steroid hormone biosynthesis

1. 2,5-Dihydro-5-oxofuran-2-acetate lyase (decyclizing), EC 5.5.1.1
   Muconolactone <-> H+ + cis,cis-Muconate  (cytosol_0)
   Genes: 6666666.653812.peg.1213
2. 5 oxo 2 5 dihydrofuran 2 acetate delta3 delat2 isomerase, EC 5.3.3.4
   Muconolactone <-> 3-oxoadipate-enol-lactone  (cytosol_0)
   Genes: 6666666.653812.peg.1214
Subsystem: catechol degradation to beta-ketoadipate

1. (S)-3-Hydroxybutanoyl-CoA:NADP+ oxidoreductase, EC 1.1.1.157, 1.1.1.36
   NADP + 3-Hydroxybutanoyl-CoA <-> NADPH + 2 H+ + Acetoacetyl-CoA  (cytosol_0)
   Genes: 6666666.653812.peg.5268 or 6666666.653812.peg.2620
Subsystem: acetyl-CoA fermentation to butanoate II

1. UDP galactose:undecaprenyl-phosphate galactose phosphotransferase, EC 2.7.8.6
   UDP-galactose + Undecaprenylphosphate <-> UMP + alpha-D-Galactosyl-diphosphoundecaprenol  (cytosol_0)
   Genes: 6666666.653812.peg.866 or 6666666.653812.peg.547
Subsystem: succinoglycan biosynthesis

1. Choline sulfate sulfohydrolase, EC 3.1.6.6
   H2O + Choline sulfate -> Sulfate + H+ + Choline  (cytosol_0)
   Genes: 6666666.653812.peg.2345
Subsystem: choline-O-sulfate degradation

1. S-(hydroxymethyl)glutathione:NADP+ oxidoreductase, EC 1.1.1.284
   NADP + S-(Hydroxymethyl)glutathione <-> NADPH + H+ + S-Formylglutathione  (cytosol_0)
   Genes: 6666666.653812.peg.16
Subsystem: formaldehyde oxidation II (glutathione-dependent)

1. (S)-2,3-Epoxysqualene mutase (cyclizing, lanosterol-forming), EC 5.4.99.7
   Squalene 2,3-oxide <-> Lanosterol  (cytosol_0)
   Genes: 6666666.653812.peg.1213
Subsystem: Steroid biosynthesis

1. 2'-hydroxy-2,3-dihydrodaidzein:NADP+ 2-oxidoreductase, EC 1.3.1.51
   NADP + 2'-Hydroxydihydrodaidzein <-> NADPH + H+ + 2'-Hydroxydaidzein  (cytosol_0)
   Genes: 6666666.653812.peg.2604
Subsystem: Isoflavonoid biosynthesis

1. Carnitine:NAD+ 3-oxidoreductase, EC 1.1.1.108
   NAD + Carnitine <-> NADH + H+ + 3-Dehydrocarnitine  (cytosol_0)
   Genes: 6666666.653812.peg.5255
Subsystem: L-carnitine degradation II

1. D-lactate dehydrogenase, EC 1.1.-.-, 1.1.2.4, 1.1.5.-
   D-Lactate + Ubiquinone-8 -> Pyruvate + Ubiquinol-8  (cytosol_0)
   Genes: 6666666.653812.peg.3013
Subsystem: superpathway of methylglyoxal degradation

1. violaxanthin-neoxanthin isomerase (epoxide-opening), EC 5.3.99.9
   Violaxanthin <-> Neoxanthin  (cytosol_0)
   Genes: 6666666.653812.peg.4840
2. violaxanthin neoxanthin isomerase epoxide opening, EC 5.3.99.9
   9'-cis-Neoxanthin <-> 9-cis-Violaxanthin  (cytosol_0)
   Genes: 6666666.653812.peg.4840
Subsystem: Carotenoid biosynthesis

1. propanoyl CoA glyoxylate C propanoyltransferase thioester hydrolysing 2 carboxyethyl forming, EC 2.3.3.11
   CoA + H+ + 2-Hydroxyglutarate <-> H2O + Glyoxalate + Propionyl-CoA  (cytosol_0)
   Genes: 6666666.653812.peg.4439 or 6666666.653812.peg.1677 or 6666666.653812.peg.1044
Subsystem: C5-Branched dibasic acid metabolism

1. trans 2 hexenoyl CoA reductase NAD plus, EC 1.3.1.44
   NADH + H+ + (2E)-Hexenoyl-CoA -> NAD + Hexanoyl-CoA  (cytosol_0)
   Genes: 6666666.653812.peg.2991
Subsystem: pyruvate fermentation to hexanol (engineered)

1. isobutyryl CoA dehydrogenase, EC 1.3.8.-
   FADH2 + Methacrylyl-CoA -> FAD + H+ + Isobutyryl-CoA  (cytosol_0)
   Genes: 6666666.653812.peg.4655
Subsystem: L-valine degradation I

1. AMID5, EC 3.5.1.4
   H2O + Acrylamide -> NH3 + Acrylate  (cytosol_0)
   Genes: 6666666.653812.peg.2656 or 6666666.653812.peg.3937
Subsystem: Styrene degradation

1. dTDP-4-amino-4,6-dideoxy-D-glucose ammonia-lyase(dTDP-3-oxo-4,6-dideoxy-D-glucose-forming), EC 4.3.1.-
   dTDP-4-amino-4,6-dideoxy-D-glucose <-> NH3 + dTDP-3-oxo-4,6-dideoxy-D-glucose  (cytosol_0)
   Genes: 6666666.653812.peg.4053 or 6666666.653812.peg.4816
Subsystem: Polyketide sugar unit biosynthesis

1. CTP:N-methylethanolamine-phosphate cytidylyltransferase, EC 2.7.7.57
   CTP + N-Methylethanolamine phosphate <-> PPi + CDP-N-methylethanolamine  (cytosol_0)
   Genes: 6666666.653812.peg.3783
Subsystem: superpathway of phospholipid biosynthesis II (plants)

1. CMP N acetylneuraminate alpha N acetylneuraminyl 2 3 beta D galactoside alpha 2 8 N acetylneuraminyltransferase, EC 2.4.99.8
   CMP-N-acetylneuraminate + GM3 <-> CMP + H+ + GD3  (cytosol_0)
   Genes: 6666666.653812.peg.411
Subsystem: Glycosphingolipid biosynthesis - ganglio series

1. ATP synthase (four protons for one ATP), EC 3.6.3.14, 7.1.2.2
   ADP [cytosol_0] + Phosphate [cytosol_0] + 4 H+ [extracellular_0] -> H2O [cytosol_0] + ATP [cytosol_0] + 3 H+ [cytosol_0]
   Genes: 666666.653812.peg.2959 and 666666.653812.peg.2960 and 666666.653812.peg.2961 and 666666.653812.peg.2962 and 666666.653812.peg.2963
Subsystem: ATP biosynthesis